One subsystem of HepG2_ecModel_protConstrained (SysBioChalmers/EnzymeConstrained_humanModels), a genome-scale metabolic model of an organism or community that the file does not name: 5 reactions.
The model file names no subsystems; reactions are grouped by the subsystem or pathway that their identifiers have in BiGG, VMH, KEGG or MetaCyc, so a group may be only a fragment of its pathway.

1. HMR_5151
   1827 ATP + 13 glycyl-tRNA(gly) + 2436 H2O + 63 L-alanyl-tRNA(ala) + 27 L-arginyl-tRNA(arg) + 17 L-asparaginyl-tRNA(asn) + 36 L-aspartyl-tRNA(asp) + 35 L-cysteinyl-tRNA(cys) + 20 L-glutaminyl-tRNA(gln) + 62 L-glutamyl-tRNA(glu) + 16 L-histidyl-tRNA(his) + 9 L-isoleucyl-tRNA(ile) + 64 L-leucyl-tRNA(leu) + 60 L-lysyl-tRNA(lys) + 7 L-methionyl-tRNA(met) + 35 L-phenylalanyl-tRNA(phe) + 24 L-prolyl-tRNA(pro) + 28 L-seryl-tRNA(ser) + 29 L-threonyl-tRNA(thr) + 2 L-tryptophanyl-tRNA(trp) + 19 L-tyrosyl-tRNA(tyr) + 43 L-valyl-tRNA(val) → 1827 ADP + albumin + 1827 Pi + 63 tRNA(ala) + 27 tRNA(arg) + 17 tRNA(asn) + 36 tRNA(asp) + 35 tRNA(cys) + 20 tRNA(gln) + 62 tRNA(glu) + 13 tRNA(gly) + 16 tRNA(his) + 9 tRNA(ile) + 64 tRNA(leu) + 60 tRNA(lys) + 7 tRNA(met) + 35 tRNA(phe) + 24 tRNA(pro) + 28 tRNA(ser) + 29 tRNA(thr) + 2 tRNA(trp) + 19 tRNA(tyr) + 43 tRNA(val)  (cytosol)

2. HMR_5169
   855 ATP + 21 glycyl-tRNA(gly) + 1140 H2O + 21 L-alanyl-tRNA(ala) + 20 L-arginyl-tRNA(arg) + 11 L-asparaginyl-tRNA(asn) + 10 L-aspartyl-tRNA(asp) + 5 L-cysteinyl-tRNA(cys) + 17 L-glutaminyl-tRNA(gln) + 22 L-glutamyl-tRNA(glu) + 6 L-histidyl-tRNA(his) + 10 L-isoleucyl-tRNA(ile) + 31 L-leucyl-tRNA(leu) + 19 L-lysyl-tRNA(lys) + 12 L-methionyl-tRNA(met) + 6 L-phenylalanyl-tRNA(phe) + 12 L-prolyl-tRNA(pro) + 20 L-seryl-tRNA(ser) + 12 L-threonyl-tRNA(thr) + 5 L-tryptophanyl-tRNA(trp) + 4 L-tyrosyl-tRNA(tyr) + 21 L-valyl-tRNA(val) → 855 ADP + 855 Pi + STAR + 21 tRNA(ala) + 20 tRNA(arg) + 11 tRNA(asn) + 10 tRNA(asp) + 5 tRNA(cys) + 17 tRNA(gln) + 22 tRNA(glu) + 21 tRNA(gly) + 6 tRNA(his) + 10 tRNA(ile) + 31 tRNA(leu) + 19 tRNA(lys) + 12 tRNA(met) + 6 tRNA(phe) + 12 tRNA(pro) + 20 tRNA(ser) + 12 tRNA(thr) + 5 tRNA(trp) + 4 tRNA(tyr) + 21 tRNA(val)  (cytosol)

3. HMR_5170
   579 ATP + 13 glycyl-tRNA(gly) + 772 H2O + 10 L-alanyl-tRNA(ala) + 4 L-arginyl-tRNA(arg) + 3 L-asparaginyl-tRNA(asn) + 9 L-aspartyl-tRNA(asp) + 8 L-cysteinyl-tRNA(cys) + 4 L-glutaminyl-tRNA(gln) + 11 L-glutamyl-tRNA(glu) + 3 L-histidyl-tRNA(his) + 12 L-isoleucyl-tRNA(ile) + 28 L-leucyl-tRNA(leu) + 11 L-lysyl-tRNA(lys) + 4 L-methionyl-tRNA(met) + 5 L-phenylalanyl-tRNA(phe) + 19 L-prolyl-tRNA(pro) + 20 L-seryl-tRNA(ser) + 10 L-threonyl-tRNA(thr) + 3 L-tryptophanyl-tRNA(trp) + 4 L-tyrosyl-tRNA(tyr) + 12 L-valyl-tRNA(val) → 579 ADP + GM2A + 579 Pi + 10 tRNA(ala) + 4 tRNA(arg) + 3 tRNA(asn) + 9 tRNA(asp) + 8 tRNA(cys) + 4 tRNA(gln) + 11 tRNA(glu) + 13 tRNA(gly) + 3 tRNA(his) + 12 tRNA(ile) + 28 tRNA(leu) + 11 tRNA(lys) + 4 tRNA(met) + 5 tRNA(phe) + 19 tRNA(pro) + 20 tRNA(ser) + 10 tRNA(thr) + 3 tRNA(trp) + 4 tRNA(tyr) + 12 tRNA(val)  (cytosol)

4. HMR_5171
   975 ATP + 28 glycyl-tRNA(gly) + 1300 H2O + 38 L-alanyl-tRNA(ala) + 23 L-arginyl-tRNA(arg) + 5 L-asparaginyl-tRNA(asn) + 14 L-aspartyl-tRNA(asp) + 6 L-cysteinyl-tRNA(cys) + 7 L-glutaminyl-tRNA(gln) + 15 L-glutamyl-tRNA(glu) + 10 L-histidyl-tRNA(his) + 6 L-isoleucyl-tRNA(ile) + 37 L-leucyl-tRNA(leu) + 14 L-lysyl-tRNA(lys) + 14 L-methionyl-tRNA(met) + 10 L-phenylalanyl-tRNA(phe) + 26 L-prolyl-tRNA(pro) + 25 L-seryl-tRNA(ser) + 10 L-threonyl-tRNA(thr) + 3 L-tryptophanyl-tRNA(trp) + 14 L-tyrosyl-tRNA(tyr) + 20 L-valyl-tRNA(val) → 975 ADP + apocytochrome-C + 975 Pi + 38 tRNA(ala) + 23 tRNA(arg) + 5 tRNA(asn) + 14 tRNA(asp) + 6 tRNA(cys) + 7 tRNA(gln) + 15 tRNA(glu) + 28 tRNA(gly) + 10 tRNA(his) + 6 tRNA(ile) + 37 tRNA(leu) + 14 tRNA(lys) + 14 tRNA(met) + 10 tRNA(phe) + 26 tRNA(pro) + 25 tRNA(ser) + 10 tRNA(thr) + 3 tRNA(trp) + 14 tRNA(tyr) + 20 tRNA(val)  (cytosol)

5. HMR_5172
   1050 ATP + 18 glycyl-tRNA(gly) + 1400 H2O + 22 L-alanyl-tRNA(ala) + 12 L-arginyl-tRNA(arg) + 12 L-asparaginyl-tRNA(asn) + 26 L-aspartyl-tRNA(asp) + 6 L-cysteinyl-tRNA(cys) + 14 L-glutaminyl-tRNA(gln) + 15 L-glutamyl-tRNA(glu) + 9 L-histidyl-tRNA(his) + 12 L-isoleucyl-tRNA(ile) + 39 L-leucyl-tRNA(leu) + 18 L-lysyl-tRNA(lys) + 8 L-methionyl-tRNA(met) + 20 L-phenylalanyl-tRNA(phe) + 15 L-prolyl-tRNA(pro) + 31 L-seryl-tRNA(ser) + 25 L-threonyl-tRNA(thr) + 7 L-tryptophanyl-tRNA(trp) + 13 L-tyrosyl-tRNA(tyr) + 28 L-valyl-tRNA(val) → 1050 ADP + glycogenin + 1050 Pi + 22 tRNA(ala) + 12 tRNA(arg) + 12 tRNA(asn) + 26 tRNA(asp) + 6 tRNA(cys) + 14 tRNA(gln) + 15 tRNA(glu) + 18 tRNA(gly) + 9 tRNA(his) + 12 tRNA(ile) + 39 tRNA(leu) + 18 tRNA(lys) + 8 tRNA(met) + 20 tRNA(phe) + 15 tRNA(pro) + 31 tRNA(ser) + 25 tRNA(thr) + 7 tRNA(trp) + 13 tRNA(tyr) + 28 tRNA(val)  (cytosol)

Subsystem: Protein assembly